YL45 (AGStecher/OMM12-Resource): menaquinol-9 biosynthesis
Organism: Turicimonas muris
3 reactions and 1 gene.

1. rxn04674, EC 2.1.1.163
   S-Adenosyl-L-methionine + Demethylphylloquinone => H+ + S-Adenosyl-homocysteine + Vitamin K1  (cytosol)
   Genes: QQQ98015_1

2. S-adenosylmethione:2-demthylmenaquinole methyltransferase (menaquinone 8), EC 2.1.1.163
   S-Adenosyl-L-methionine + 2-Demethylmenaquinol 8 => H+ + S-Adenosyl-homocysteine + Menaquinol 8  (cytosol)
   Genes: QQQ98015_1

3. RXN-9220, EC 2.1.1.163
   S-Adenosyl-L-methionine + 2-[(2E,6E,10E,14E,18E)-3,7,11,15,19,23-hexamethyltetracosa-2,6,10,14,18,22-hexaen-1-yl]naphthalene-1,4-diol => H+ + S-Adenosyl-homocysteine + Menaquinol6  (cytosol)
   Genes: QQQ98015_1